filtered-Reactions.tbl (DriesClose/Validation-PaRMMoSaHN): backdoor pathway of androgen biosynthesis
Organism: an organism or community that the file does not name
14 reactions and 5 genes.

reaction | equation | compartment | EC | gene rule | PMID
Testosterone:NADP+ 17-oxidoreductase | NADP + Testosterone <-> H+ + NADPH + Androstenedione | cytosol | 1.1.1.64 | MAHDIM_01965 or MAHDIM_02315 or MAHDIM_07010 or MAHDIM_10890 | -
5alpha-pregnane-3,20-dione:NADP+ 5-oxidoreductase | H+ + NADPH + Progesterone -> NADP + 5alpha-Pregnane-3,20-dione | cytosol | 1.3.1.22, 1.3.1.4, 1.3.1.30 | MAHDIM_03265 | -
3alpha-hydroxy-5alpha-pregnan-20-one:NADP+ 3-oxidoreductase(A-specific) | H+ + NADPH + 5alpha-Pregnane-3,20-dione <-> NADP + 3-alpha-OH DHP | cytosol | 1.1.1.213 | MAHDIM_01965 | -
Androsterone:NAD+ oxidoreductase | NAD + Androsterone <-> H+ + NADH + Androstanedione | cytosol | 1.1.1.213 | MAHDIM_01965 | -
Androsterone:NADP+ oxidoreductase | NADP + Androsterone <-> H+ + NADPH + Androstanedione | cytosol | 1.1.1.213 | MAHDIM_01965 | -
5alpha-cholestan-3-one:NADP+ delta4-oxidoreductase | H+ + NADPH + Cholestenone -> NADP + 5alpha-Cholestan-3-one | cytosol | 1.3.1.22, 1.3.1.4, 1.3.1.30 | MAHDIM_03265 | -
4,5alpha-dihydrocortisone:NADP+ delta4-oxidoreductase | H+ + NADPH + Cortisone -> NADP + 4,5alpha-Dihydrocortisone | cytosol | 1.3.1.22, 1.3.1.4, 1.3.1.30 | MAHDIM_03265 | -
3alpha,7alpha-Dihydroxy-5beta-cholestane:NAD+ oxidoreductase (B-specific) | NAD + 5beta-Cholestane-3alpha,7alpha-diol <-> H+ + NADH + 7alpha-Hydroxy-5beta-cholestan-3-one | cytosol | 1.1.1.213 | MAHDIM_01965 | -
3alpha,7alpha-Dihydroxy-5beta-cholestane:NADP+ oxidoreductase (B-specific) | NADP + 5beta-Cholestane-3alpha,7alpha-diol <-> H+ + NADPH + 7alpha-Hydroxy-5beta-cholestan-3-one | cytosol | 1.1.1.213 | MAHDIM_01965 | -
3alpha,7alpha,12alpha-Trihydroxy-5beta-cholestane:NAD+ oxidoreductase (B-specific) | NAD + 3alpha,7alpha,12alpha-Trihydroxycoprostane <-> H+ + NADH + 7alpha,12alpha-Dihydroxy-5beta-cholestan-3-one | cytosol | 1.1.1.213 | MAHDIM_01965 | -
3alpha,7alpha,12alpha-Trihydroxy-5beta-cholestane:NADP+ oxidoreductase (B-specific) | NADP + 3alpha,7alpha,12alpha-Trihydroxycoprostane <-> H+ + NADPH + 7alpha,12alpha-Dihydroxy-5beta-cholestan-3-one | cytosol | 1.1.1.213 | MAHDIM_01965 | -
5alpha-Dihydrodeoxycorticosterone:NADP+ 5-oxidoreductase | H+ + NADPH + DOC -> NADP + Allopregnane-21-ol-3,20-dione | cytosol | 1.3.1.22, 1.3.1.4, 1.3.1.30 | MAHDIM_03265 | -
3alpha,21-dihydroxy-5alpha-pregnan-20-one:NADP+ 3-oxidoreductase(A-specific) | H+ + NADPH + Allopregnane-21-ol-3,20-dione <-> NADP + 5-alpha-THDOC | cytosol | 1.1.1.213 | MAHDIM_01965 | -
5alpha-pregnane-3alpha,20alpha-diol:NADP+ oxidoreductase(A-specific) | H+ + NADPH + Allopregnan-20alpha-ol-3-one <-> NADP + Allopregnane-3alpha,20alpha-diol | cytosol | 1.1.1.213 | MAHDIM_01965 | -